Pentose phosphate pathway in an organism or community that the file does not name
Subsystem of NGO_556 (aimeepotter/Gc_GENRE_2022), a genome-scale metabolic model of an organism or community that the file does not name. It holds 10 reactions and 9 genes.
The model file names no subsystems; reactions are grouped by the subsystem or pathway that their identifiers have in BiGG, VMH, KEGG or MetaCyc, so a group may be only a fragment of its pathway.

1. Glucose 6-phosphate dehydrogenase (G6PDH2r), EC 1.1.1.363, 1.1.1.49
   D-Glucose-6-phosphate + Nicotinamide-adenine-dinucleotide-phosphate <-> 6-phospho-D-glucono-1-5-lactone + H + Nicotinamide-adenine-dinucleotide-phosphate--reduced  (cytosol)
   Genes: NGO0715

2. 6-phosphogluconolactonase (PGL), EC 3.1.1.31
   6-phospho-D-glucono-1-5-lactone + H2O -> 6-Phospho-D-gluconate + H  (cytosol)
   Genes: NGO0716

3. 6-phosphogluconate dehydratase (EDD), EC 4.2.1.12
   6-Phospho-D-gluconate -> 2-Dehydro-3-deoxy-D-gluconate-6-phosphate + H2O  (cytosol)
   Genes: NGO0714

4. 2-dehydro-3-deoxy-phosphogluconate aldolase (EDA), EC 4.1.2.14, 4.1.2.55
   2-Dehydro-3-deoxy-D-gluconate-6-phosphate -> Glyceraldehyde-3-phosphate + Pyruvate  (cytosol)
   Genes: NGO0713

5. Transaldolase (TALA), EC 2.2.1.2
   Glyceraldehyde-3-phosphate + Sedoheptulose-7-phosphate <-> D-Erythrose-4-phosphate + D-Fructose-6-phosphate  (cytosol)
   Genes: NGO1610

6. Transketolase (TKT2), EC 2.2.1.1
   D-Erythrose-4-phosphate + D-Xylulose-5-phosphate <-> D-Fructose-6-phosphate + Glyceraldehyde-3-phosphate  (cytosol)
   Genes: NGO1028

7. Transketolase (TKT1), EC 2.2.1.1
   alpha-D-Ribose-5-phosphate + D-Xylulose-5-phosphate <-> Glyceraldehyde-3-phosphate + Sedoheptulose-7-phosphate  (cytosol)
   Genes: NGO1028

8. Phosphogluconate dehydrogenase (GND), EC 1.1.1.351, 1.1.1.44
   6-Phospho-D-gluconate + Nicotinamide-adenine-dinucleotide-phosphate -> CO2 + Nicotinamide-adenine-dinucleotide-phosphate--reduced + D-Ribulose-5-phosphate  (cytosol)
   Genes: NGO1914

9. Ribulose 5-phosphate 3-epimerase (RPE), EC 5.1.3.1
   D-Ribulose-5-phosphate <-> D-Xylulose-5-phosphate  (cytosol)
   Genes: NGO0758

10. Ribose-5-phosphate isomerase (RPI), EC 5.3.1.6
   alpha-D-Ribose-5-phosphate <-> D-Ribulose-5-phosphate  (cytosol)
   Genes: NGO0970

Genes: NGO0713, NGO0714, NGO0715, NGO1914, NGO0716, NGO0758, NGO0970, NGO1610, NGO1028